Organism: Homo sapiens
Category: Metabolic

Description:
A triglyceride (TG, triacylglycerol, TAG, or triacylglyceride) is an ester derived from glycerol and three fatty acids. Triglycerides are the main constituents of body fat in humans and other animals, as well as vegetable fat. They are also present in the blood to enable the bidirectional transference of adipose fat and blood glucose from the liver, and are a major component of human skin oils. (Wikipedia) De novo biosynthesis of triglycerides is also known as the phosphatidic acid pathway, and it is mainly associated with the liver and adipose tissue. All membrane-localized enzymes are coloured dark green in the image. First, dihydroxyacetone phosphate (or glycerone phosphate) from glycolysis is used by the cytosolic enzyme glycerol-3-phosphate dehydrogenase [NAD(+)] to synthesize sn-glycerol 3-phosphate. Second, the mitochondrial outer membrane enzyme glycerol-3-phosphate acyltransferase esterifies an acyl-group to the sn-1 position of sn-glycerol 3-phosphate to form 1-acyl-sn-glycerol 3-phosphate (lysophosphatidic acid or LPA). The next three steps are localized to the endoplasmic reticulum membrane. The enzyme 1-acyl-sn-glycerol-3-phosphate acyltransferase converts LPA into phosphatidic acid (1,2-diacyl-sn-glycerol 3-phosphate) by esterifying an acyl-group to the sn-2 position of the glycerol backbone. Next, magnesium-dependent phosphatidate phosphatase catalyzes the conversion of phosphatidic acid into diacylglycerol. Last, the enzyme diacylglycerol O-acyltransferase synthesizes triacylglycerol from diacylglycerol and a fatty acyl-CoA.

Proteins:
Glycerol-3-phosphate acyltransferase 1, mitochondrial (GPAM, Q9HCL2); Glycerol-3-phosphate dehydrogenase [NAD(+)], cytoplasmic (GPD1, P21695); 1-acyl-sn-glycerol-3-phosphate acyltransferase alpha (AGPAT1, Q99943); Diacylglycerol O-acyltransferase 1 (DGAT1, O75907); Phosphatidate phosphatase LPIN1 (LPIN1, Q14693)

Metabolites:
Coenzyme A; DG(20:0/i-13:0/0:0); Dihydroxyacetone phosphate; Eicosanoyl-CoA; Glycerol 3-phosphate; Hydrogen Ion; Isotridecanoyl-CoA; LPA(20:0/0:0); NAD; NADH; PA(20:0/i-13:0); Phosphate; TG(20:0/i-13:0/14:0); Tetradecanoyl-CoA; Water

Reactions and transport:
1. NADH + Dihydroxyacetone phosphate + Hydrogen Ion => NAD + Glycerol 3-phosphate; catalyst: Glycerol-3-phosphate dehydrogenase [NAD(+)], cytoplasmic (GPD1)
2. Eicosanoyl-CoA + Glycerol 3-phosphate => Coenzyme A + LPA(20:0/0:0); catalyst: Glycerol-3-phosphate acyltransferase 1, mitochondrial (GPAM)
3. LPA(20:0/0:0) + Isotridecanoyl-CoA => Coenzyme A + PA(20:0/i-13:0); catalyst: 1-acyl-sn-glycerol-3-phosphate acyltransferase alpha (AGPAT1)
4. Water + PA(20:0/i-13:0) => DG(20:0/i-13:0/0:0) + Phosphate; catalyst: Phosphatidate phosphatase LPIN1 (LPIN1)
5. DG(20:0/i-13:0/0:0) + Tetradecanoyl-CoA => TG(20:0/i-13:0/14:0) + Coenzyme A; catalyst: Diacylglycerol O-acyltransferase 1 (DGAT1)

Linked pathways:
Glycolysis via Dihydroxyacetone phosphate

References:
PMID 18238778, PMID 21873652, PMID 16214399, PMID 8944226, PMID 24549054, PMID 7772607, PMID 14702039, PMID 17974005

Pathway: De Novo Triacylglycerol Biosynthesis TG(20:0/i-13:0/14:0) (SMP0034102, PW035004)